378_genome (pavan-kumar-s/community_modelling): phosphate acquisition
Organism: an organism or community that the file does not name
5 reactions and 2 genes.

- H2O + NADP => Phosphate + NAD in the cytosol. NADP+ 2'-phosphohydrolase (EC 3.1.3.2), encoded by NODE_3_109613_111361.
- H2O + FMN => Phosphate + Riboflavin in the cytosol. Riboflavin-5-phosphate phosphohydrolase (acid optimum) (EC 3.1.3.2), encoded by NODE_3_109613_111361.
- H2O + Glycerone-phosphate => Phosphate + Glycerone in the cytosol. Glycerone phosphate phosphohydrolase (alkaline optimum) (EC 3.1.3.2), encoded by NODE_1_1565855_1567360 or NODE_3_109613_111361.
- H2O + Thiamine phosphate => Phosphate + Thiamin in the cytosol. thiamin monophosphate phosphohydrolase (EC 3.1.3.2), encoded by NODE_1_1565855_1567360 or NODE_3_109613_111361.
- H2O + 4-Nitrophenyl phosphate => Phosphate + PNP in the cytosol. 4-Nitrophenyl phosphate phosphohydrolase (EC 3.1.3.2), encoded by NODE_1_1565855_1567360 or NODE_3_109613_111361.